One subsystem of Model Exported from COBRA Toolbox (emilpaulitz/PCM), a genome-scale metabolic model of an organism or community that the file does not name: 6 reactions and 3 genes.

reaction | equation | compartment | EC | gene rule | PMID
ATP:carbamate phosphotransferase | Adenosine 5-triphosphate + Carbamate => Adenosine 5-diphosphate + H+, proton + Carbamoyl phosphate | chloroplast | 6.3.5.5 | ATSus_1_1G36630 | -
ATP:carbamate phosphotransferase (reversible) | Adenosine 5-diphosphate + H+, proton + Carbamoyl phosphate => Adenosine 5-triphosphate + Carbamate | chloroplast | 6.3.5.5 | ATSus_1_1G36630 | -
ATP:carbamate phosphotransferase | Adenosine 5-triphosphate + Carbamate => Adenosine 5-diphosphate + H+, proton + Carbamoyl phosphate | chloroplast | 6.3.5.5 | ATSus_1_3G36840 | -
ATP:carbamate phosphotransferase (reversible) | Adenosine 5-diphosphate + H+, proton + Carbamoyl phosphate => Adenosine 5-triphosphate + Carbamate | chloroplast | 6.3.5.5 | ATSus_1_3G36840 | -
Carbamoyl-phosphate:L-ornithine carbamoyltransferase | L-Ornithine + Carbamoyl phosphate => Orthophosphate + L-Citrulline | chloroplast | 2.1.3.3 | ATSus_1_1G67170 | -
Carbamoyl-phosphate:L-ornithine carbamoyltransferase (reversible) | Orthophosphate + L-Citrulline => L-Ornithine + Carbamoyl phosphate | chloroplast | 2.1.3.3 | ATSus_1_1G67170 | -

Genes: ATSus_1_1G36630, ATSus_1_3G36840, ATSus_1_1G67170

Subsystem: MetaCyc:L-citrulline degradation